Pentose phosphate pathway in an organism or community that the file does not name
Subsystem of SRR9205802.asm1 (Gibbons-Lab/2021_microbiome_course_data), a genome-scale metabolic model of an organism or community that the file does not name. It holds 12 reactions and 10 genes.
The model file names no subsystems; reactions are grouped by the subsystem or pathway that their identifiers have in BiGG, VMH, KEGG or MetaCyc, so a group may be only a fragment of its pathway.

- D-Glucose 6-phosphate + NADP+ ⇌ 6-phospho-D-glucono-1,5-lactone + H+ + NADPH in the cytosol. Glucose 6-phosphate dehydrogenase (EC 1.1.1.363, 1.1.1.49), no gene assigned. Rhea 15841, 15842; KEGG R00835; MetaNetX MNXR99907.
- 6-phospho-D-glucono-1,5-lactone + H2O → 6-Phospho-D-gluconate + H+ in the cytosol. 6-phosphogluconolactonase (EC 3.1.1.31), encoded by k141_59_56. Rhea 12556, 12557; KEGG R02035; MetaNetX MNXR102539.
- 6-Phospho-D-gluconate → 2-Dehydro-3-deoxy-D-gluconate 6-phosphate + H2O in the cytosol. 6-phosphogluconate dehydratase (EC 4.2.1.12), encoded by k141_29_31. Rhea 17277, 17278; KEGG R02036; MetaNetX MNXR97898.
- 2-Dehydro-3-deoxy-D-gluconate 6-phosphate → Glyceraldehyde 3-phosphate + Pyruvate in the cytosol. 2-dehydro-3-deoxy-phosphogluconate aldolase (EC 4.1.2.14, 4.1.2.55), no gene assigned. Rhea 17089, 17090; KEGG R05605; MetaNetX MNXR97897.
- Glyceraldehyde 3-phosphate + Sedoheptulose 7-phosphate ⇌ D-Erythrose 4-phosphate + D-Fructose 6-phosphate in the cytosol. Transaldolase (EC 2.2.1.2), encoded by k141_19_1. Rhea 17053, 17054; KEGG R01827; MetaNetX MNXR104715.
- Sedoheptulose 1,7-bisphosphate ⇌ Dihydroxyacetone phosphate + D-Erythrose 4-phosphate in the cytosol. Sedoheptulose 1,7-bisphosphate D-glyceraldehyde-3-phosphate-lyase (EC 4.1.2.13), encoded by k141_55_321. Rhea 30167, 30168; KEGG R01829; MetaNetX MNXR99461.
- D-Erythrose 4-phosphate + D-Xylulose 5-phosphate ⇌ D-Fructose 6-phosphate + Glyceraldehyde 3-phosphate in the cytosol. Transketolase (EC 2.2.1.1), encoded by k141_66_40. Rhea 27626, 27627; KEGG R01830; MetaNetX MNXR104869.
- Alpha-D-Ribose 5-phosphate + D-Xylulose 5-phosphate ⇌ Glyceraldehyde 3-phosphate + Sedoheptulose 7-phosphate in the cytosol. Transketolase (EC 2.2.1.1), encoded by k141_66_40. MetaNetX MNXR104868.
- ATP + Sedoheptulose 7-phosphate → ADP + H+ + Sedoheptulose 1,7-bisphosphate in the cytosol. Phosphofructokinase (s7p) (EC 2.7.1.11), encoded by k141_33_144 or k141_3_118. Rhea 31443, 31444; KEGG R01843; MetaNetX MNXR102510.
- D-Glucose 6-phosphate ⇌ Beta D glucose 6 phosphate in the cytosol. Glucose 6 phosphate isomerase (EC 5.1.3.15, 5.3.1.9), encoded by k141_3_221. MetaNetX MNXR99909.
- Alpha-D-Ribose 5-phosphate ⇌ D-Ribulose 5-phosphate in the cytosol. Ribose-5-phosphate isomerase (EC 5.3.1.6), encoded by k141_68_39. MetaNetX MNXR104084.
- D-Ribulose 5-phosphate ⇌ D-Xylulose 5-phosphate in the cytosol. Ribulose 5-phosphate 3-epimerase (EC 5.1.3.1), encoded by k141_68_68. Rhea 13677, 13678; KEGG R01529; MetaNetX MNXR104083.

Genes: k141_29_31, k141_55_321, k141_3_221, k141_33_144, k141_3_118, k141_59_56, k141_68_68, k141_68_39, k141_19_1, k141_66_40